One subsystem of Mus musculus (SchroederLabWSU/ecMMU1868-TPS), a genome-scale metabolic model of Mus musculus: 335 reactions and 26 genes (part 1 of 4).

- 10-Formyltetrahydrofolate-[Glu](5) [cytoplasm] → 10-Formyltetrahydrofolate-[Glu](5) [lysosome]. 5-glutamyl-10FTHF transport, lysosomal, no gene assigned.
- 10-Formyltetrahydrofolate-[Glu](6) [cytoplasm] → 10-Formyltetrahydrofolate-[Glu](6) [lysosome]. 6-glutamyl-10FTHF transport, lysosomal, no gene assigned.
- 10-Formyltetrahydrofolate-[Glu](7) [cytoplasm] → 10-Formyltetrahydrofolate-[Glu](7) [lysosome]. 7-glutamyl-10FTHF transport, lysosomal, no gene assigned.
- Pentaglutamyl Folate (Dhf) [cytoplasm] → Pentaglutamyl Folate (Dhf) [lysosome]. 5-glutamyl-DHF transport, lysosomal, no gene assigned.
- Pentaglutamyl Folate (Thf) [cytoplasm] → Pentaglutamyl Folate (Thf) [lysosome]. 5-glutamyl-THF transport, lysosomal, no gene assigned.
- Hexaglutamyl Folate (Dhf) [cytoplasm] → Hexaglutamyl Folate (Dhf) [lysosome]. 6-glutamyl-DHF transport, lysosomal, no gene assigned.
- Hexaglutamyl Folate (Thf) [cytoplasm] → Hexaglutamyl Folate (Thf) [lysosome]. 6-glutamyl-THF transport, lysosomal, no gene assigned.
- Heptaglutamyl Folate (Dhf) [cytoplasm] → Heptaglutamyl Folate (Dhf) [lysosome]. 7-glutamyl-DHF transport, lysosomal, no gene assigned.
- Heptaglutamyl Folate (Thf) [cytoplasm] → Heptaglutamyl Folate (Thf) [lysosome]. 7-glutamyl-THF transport, lysosomal, no gene assigned.
- N-Acetyl-D-Galactosamine [lysosome] → N-Acetyl-D-Galactosamine [cytoplasm]. N-acetyl-galactosamine lysosomal efflux, no gene assigned.
- N-Acetyl-D-Glucosamine [lysosome] → N-Acetyl-D-Glucosamine [cytoplasm]. N-acetyl-glucosamine lysosomal efflux, no gene assigned.
- ATP [cytoplasm] + H2O [cytoplasm] + 0.00308999 prot_A0A0A0MQI2 [cytoplasm] + 0.0196684 prot_A0A494BAP5 [cytoplasm] + 0.00772151 prot_B1AWC2 [cytoplasm] + 0.0273191 prot_P63082 [cytoplasm] + 0.165223 prot_Q920R6 [cytoplasm] → ADP [cytoplasm] + H+ [lysosome] + Orthophosphate [cytoplasm]. V-Type ATPase, H+ Transporting, Lysosomal, encoded by Atp6v0a4 and Atp6v0b and Atp6v0c and Atp6v0e and Atp6v0d2.
- ATP [cytoplasm] + H2O [cytoplasm] + 0.00308999 prot_A0A0A0MQI2 [cytoplasm] + 0.0196684 prot_A0A494BAP5 [cytoplasm] + 0.0273191 prot_P63082 [cytoplasm] + 0.165223 prot_Q920R6 [cytoplasm] + 0.0696647 prot_Q921S5 [cytoplasm] → ADP [cytoplasm] + H+ [lysosome] + Orthophosphate [cytoplasm]. V-Type ATPase, H+ Transporting, Lysosomal, encoded by Atp6v0b and Atp6v0c and Atp6v0e and Atp6v0a4 and Atp6v0d1.
- ATP [cytoplasm] + H2O [cytoplasm] + 0.851869 prot_A0A0A6YVU0 [cytoplasm] + 0.427427 prot_A0A0N4SVE1 [cytoplasm] + 0.789386 prot_A0A0N4SW07 [cytoplasm] + 0.187448 prot_A0A2I3BQD9 [cytoplasm] + 0.848412 prot_B0LAC8 [cytoplasm] + 0.434445 prot_D3YZ23 [cytoplasm] + 1.48581 prot_P57746 [cytoplasm] + 0.718314 prot_Q3U7E0 [cytoplasm] → ADP [cytoplasm] + H+ [lysosome] + Orthophosphate [cytoplasm]. V-Type ATPase, H+ Transporting, Lysosomal, encoded by Atp6v1d and Atp6v1h and Atp6v1f and Atp6v1e1 and Atp6v1a and Atp6v1g1 and Atp6v1c1 and Atp6v1b2.
- ATP [cytoplasm] + H2O [cytoplasm] + 1.58785 prot_A0A0A6YVU0 [cytoplasm] + 0.796705 prot_A0A0N4SVE1 [cytoplasm] + 1.47138 prot_A0A0N4SW07 [cytoplasm] + 0.349394 prot_A0A2I3BQD9 [cytoplasm] + 1.5814 prot_B0LAC8 [cytoplasm] + 1.06283 prot_B0V2H4 [cytoplasm] + 0.809787 prot_D3YZ23 [cytoplasm] + 2.76948 prot_P57746 [cytoplasm] → ADP [cytoplasm] + H+ [lysosome] + Orthophosphate [cytoplasm]. V-Type ATPase, H+ Transporting, Lysosomal, encoded by Atp6v1d and Atp6v1h and Atp6v1f and Atp6v1g2 and Atp6v1e1 and Atp6v1c1 and Atp6v1a and Atp6v1b2.
- ATP [cytoplasm] + H2O [cytoplasm] + 0.271337 prot_A0A0A6YVU0 [cytoplasm] + 0.136144 prot_A0A0N4SVE1 [cytoplasm] + 0.0597058 prot_A0A2I3BQD9 [cytoplasm] + 0.270236 prot_B0LAC8 [cytoplasm] + 0.138379 prot_D3YZ23 [cytoplasm] + 0.473259 prot_P57746 [cytoplasm] + 0.229364 prot_Q8BMC1 [cytoplasm] + 0.43886 prot_Q9D593 [cytoplasm] → ADP [cytoplasm] + H+ [lysosome] + Orthophosphate [cytoplasm]. V-Type ATPase, H+ Transporting, Lysosomal, encoded by Atp6v1d and Atp6v1f and Atp6v1g3 and Atp6v1c1 and Atp6v1a and Atp6v1e2 and Atp6v1h and Atp6v1b2.
- ATP [cytoplasm] + H2O [cytoplasm] + 1.58785 prot_A0A0A6YVU0 [cytoplasm] + 0.796705 prot_A0A0N4SVE1 [cytoplasm] + 1.47138 prot_A0A0N4SW07 [cytoplasm] + 0.349394 prot_A0A2I3BQD9 [cytoplasm] + 1.5814 prot_B0LAC8 [cytoplasm] + 0.809787 prot_D3YZ23 [cytoplasm] + 2.76948 prot_P57746 [cytoplasm] + 1.34222 prot_Q8BMC1 [cytoplasm] → ADP [cytoplasm] + H+ [lysosome] + Orthophosphate [cytoplasm]. V-Type ATPase, H+ Transporting, Lysosomal, encoded by Atp6v1d and Atp6v1h and Atp6v1f and Atp6v1g3 and Atp6v1e1 and Atp6v1a and Atp6v1c1 and Atp6v1b2.
- ATP [cytoplasm] + H2O [cytoplasm] + 0.271337 prot_A0A0A6YVU0 [cytoplasm] + 0.136144 prot_A0A0N4SVE1 [cytoplasm] + 0.182904 prot_A0A1Y7VLG0 [cytoplasm] + 0.270236 prot_B0LAC8 [cytoplasm] + 0.18162 prot_B0V2H4 [cytoplasm] + 0.138379 prot_D3YZ23 [cytoplasm] + 0.473259 prot_P57746 [cytoplasm] + 0.43886 prot_Q9D593 [cytoplasm] → ADP [cytoplasm] + H+ [lysosome] + Orthophosphate [cytoplasm]. V-Type ATPase, H+ Transporting, Lysosomal, encoded by Atp6v1d and Atp6v1f and Atp6v1g2 and Atp6v1c2 and Atp6v1a and Atp6v1e2 and Atp6v1h and Atp6v1b2.
- ATP [cytoplasm] + H2O [cytoplasm] + 0.271337 prot_A0A0A6YVU0 [cytoplasm] + 0.136144 prot_A0A0N4SVE1 [cytoplasm] + 0.0597058 prot_A0A2I3BQD9 [cytoplasm] + 0.270236 prot_B0LAC8 [cytoplasm] + 0.138379 prot_D3YZ23 [cytoplasm] + 0.473259 prot_P57746 [cytoplasm] + 0.229364 prot_Q8BMC1 [cytoplasm] + 0.43886 prot_Q9D593 [cytoplasm] → ADP [cytoplasm] + H+ [lysosome] + Orthophosphate [cytoplasm]. V-Type ATPase, H+ Transporting, Lysosomal, encoded by Atp6v1d and Atp6v1f and Atp6v1g3 and Atp6v1e2 and Atp6v1h and Atp6v1a and Atp6v1b2 and Atp6v1c1.
- ATP [cytoplasm] + H2O [cytoplasm] + 1.58785 prot_A0A0A6YVU0 [cytoplasm] + 0.796705 prot_A0A0N4SVE1 [cytoplasm] + 1.47138 prot_A0A0N4SW07 [cytoplasm] + 0.349394 prot_A0A2I3BQD9 [cytoplasm] + 1.5814 prot_B0LAC8 [cytoplasm] + 1.06283 prot_B0V2H4 [cytoplasm] + 0.809787 prot_D3YZ23 [cytoplasm] + 2.76948 prot_P57746 [cytoplasm] → ADP [cytoplasm] + H+ [lysosome] + Orthophosphate [cytoplasm]. V-Type ATPase, H+ Transporting, Lysosomal, encoded by Atp6v1d and Atp6v1f and Atp6v1g2 and Atp6v1e1 and Atp6v1a and Atp6v1h and Atp6v1b2 and Atp6v1c1.
- ATP [cytoplasm] + H2O [cytoplasm] + 0.91529 prot_A0A0A6YVU0 [cytoplasm] + 0.459249 prot_A0A0N4SVE1 [cytoplasm] + 0.848156 prot_A0A0N4SW07 [cytoplasm] + 1.30735 prot_A0A0U1RNU9 [cytoplasm] + 0.201403 prot_A0A2I3BQD9 [cytoplasm] + 0.612651 prot_B0V2H4 [cytoplasm] + 0.46679 prot_D3YZ23 [cytoplasm] + 1.59643 prot_P57746 [cytoplasm] → ADP [cytoplasm] + H+ [lysosome] + Orthophosphate [cytoplasm]. V-Type ATPase, H+ Transporting, Lysosomal, encoded by Atp6v1d and Atp6v1f and Atp6v1g2 and Atp6v1b1 and Atp6v1e1 and Atp6v1a and Atp6v1h and Atp6v1c1.
- ATP [cytoplasm] + H2O [cytoplasm] + 0.271337 prot_A0A0A6YVU0 [cytoplasm] + 0.136144 prot_A0A0N4SVE1 [cytoplasm] + 0.182904 prot_A0A1Y7VLG0 [cytoplasm] + 0.270236 prot_B0LAC8 [cytoplasm] + 0.138379 prot_D3YZ23 [cytoplasm] + 0.473259 prot_P57746 [cytoplasm] + 0.228797 prot_Q3U7E0 [cytoplasm] + 0.43886 prot_Q9D593 [cytoplasm] → ADP [cytoplasm] + H+ [lysosome] + Orthophosphate [cytoplasm]. V-Type ATPase, H+ Transporting, Lysosomal, encoded by Atp6v1d and Atp6v1f and Atp6v1h and Atp6v1c2 and Atp6v1a and Atp6v1e2 and Atp6v1g1 and Atp6v1b2.
- ATP [cytoplasm] + H2O [cytoplasm] + 0.271337 prot_A0A0A6YVU0 [cytoplasm] + 0.136144 prot_A0A0N4SVE1 [cytoplasm] + 0.387562 prot_A0A0U1RNU9 [cytoplasm] + 0.0597058 prot_A0A2I3BQD9 [cytoplasm] + 0.138379 prot_D3YZ23 [cytoplasm] + 0.473259 prot_P57746 [cytoplasm] + 0.229364 prot_Q8BMC1 [cytoplasm] + 0.43886 prot_Q9D593 [cytoplasm] → ADP [cytoplasm] + H+ [lysosome] + Orthophosphate [cytoplasm]. V-Type ATPase, H+ Transporting, Lysosomal, encoded by Atp6v1d and Atp6v1f and Atp6v1g3 and Atp6v1c1 and Atp6v1b1 and Atp6v1a and Atp6v1e2 and Atp6v1h.
- ATP [cytoplasm] + H2O [cytoplasm] + 0.00308999 prot_A0A0A0MQI2 [cytoplasm] + 0.0158751 prot_A0A0G2JG81 [cytoplasm] + 0.0196684 prot_A0A494BAP5 [cytoplasm] + 0.00772151 prot_B1AWC2 [cytoplasm] + 0.0273191 prot_P63082 [cytoplasm] → ADP [cytoplasm] + H+ [lysosome] + Orthophosphate [cytoplasm]. V-Type ATPase, H+ Transporting, Lysosomal, encoded by Atp6v0b and Atp6v0c and Atp6v0e and Atp6v0d2 and Atp6v0a2.
- ATP [cytoplasm] + H2O [cytoplasm] + 0.271337 prot_A0A0A6YVU0 [cytoplasm] + 0.136144 prot_A0A0N4SVE1 [cytoplasm] + 0.0597058 prot_A0A2I3BQD9 [cytoplasm] + 0.270236 prot_B0LAC8 [cytoplasm] + 0.138379 prot_D3YZ23 [cytoplasm] + 0.473259 prot_P57746 [cytoplasm] + 0.229364 prot_Q8BMC1 [cytoplasm] + 0.43886 prot_Q9D593 [cytoplasm] → ADP [cytoplasm] + H+ [lysosome] + Orthophosphate [cytoplasm]. V-Type ATPase, H+ Transporting, Lysosomal, encoded by Atp6v1d and Atp6v1f and Atp6v1g3 and Atp6v1a and Atp6v1e2 and Atp6v1h and Atp6v1c1 and Atp6v1b2.
- ATP [cytoplasm] + H2O [cytoplasm] + 0.91529 prot_A0A0A6YVU0 [cytoplasm] + 0.459249 prot_A0A0N4SVE1 [cytoplasm] + 0.848156 prot_A0A0N4SW07 [cytoplasm] + 1.30735 prot_A0A0U1RNU9 [cytoplasm] + 0.201403 prot_A0A2I3BQD9 [cytoplasm] + 0.46679 prot_D3YZ23 [cytoplasm] + 1.59643 prot_P57746 [cytoplasm] + 0.773706 prot_Q8BMC1 [cytoplasm] → ADP [cytoplasm] + H+ [lysosome] + Orthophosphate [cytoplasm]. V-Type ATPase, H+ Transporting, Lysosomal, encoded by Atp6v1d and Atp6v1f and Atp6v1g3 and Atp6v1e1 and Atp6v1c1 and Atp6v1b1 and Atp6v1a and Atp6v1h.
- ATP [cytoplasm] + H2O [cytoplasm] + 0.91529 prot_A0A0A6YVU0 [cytoplasm] + 0.459249 prot_A0A0N4SVE1 [cytoplasm] + 0.848156 prot_A0A0N4SW07 [cytoplasm] + 1.30735 prot_A0A0U1RNU9 [cytoplasm] + 0.616984 prot_A0A1Y7VLG0 [cytoplasm] + 0.46679 prot_D3YZ23 [cytoplasm] + 1.59643 prot_P57746 [cytoplasm] + 0.773706 prot_Q8BMC1 [cytoplasm] → ADP [cytoplasm] + H+ [lysosome] + Orthophosphate [cytoplasm]. V-Type ATPase, H+ Transporting, Lysosomal, encoded by Atp6v1d and Atp6v1h and Atp6v1f and Atp6v1g3 and Atp6v1e1 and Atp6v1c2 and Atp6v1b1 and Atp6v1a.
- ATP [cytoplasm] + H2O [cytoplasm] + 1.58785 prot_A0A0A6YVU0 [cytoplasm] + 0.796705 prot_A0A0N4SVE1 [cytoplasm] + 1.47138 prot_A0A0N4SW07 [cytoplasm] + 0.349394 prot_A0A2I3BQD9 [cytoplasm] + 1.5814 prot_B0LAC8 [cytoplasm] + 0.809787 prot_D3YZ23 [cytoplasm] + 2.76948 prot_P57746 [cytoplasm] + 1.34222 prot_Q8BMC1 [cytoplasm] → ADP [cytoplasm] + H+ [lysosome] + Orthophosphate [cytoplasm]. V-Type ATPase, H+ Transporting, Lysosomal, encoded by Atp6v1d and Atp6v1f and Atp6v1h and Atp6v1g3 and Atp6v1e1 and Atp6v1a and Atp6v1c1 and Atp6v1b2.
- ATP [cytoplasm] + H2O [cytoplasm] + 0.271337 prot_A0A0A6YVU0 [cytoplasm] + 0.136144 prot_A0A0N4SVE1 [cytoplasm] + 0.387562 prot_A0A0U1RNU9 [cytoplasm] + 0.0597058 prot_A0A2I3BQD9 [cytoplasm] + 0.138379 prot_D3YZ23 [cytoplasm] + 0.473259 prot_P57746 [cytoplasm] + 0.228797 prot_Q3U7E0 [cytoplasm] + 0.43886 prot_Q9D593 [cytoplasm] → ADP [cytoplasm] + H+ [lysosome] + Orthophosphate [cytoplasm]. V-Type ATPase, H+ Transporting, Lysosomal, encoded by Atp6v1d and Atp6v1f and Atp6v1h and Atp6v1b1 and Atp6v1a and Atp6v1e2 and Atp6v1g1 and Atp6v1c1.
- ATP [cytoplasm] + H2O [cytoplasm] + 1.58785 prot_A0A0A6YVU0 [cytoplasm] + 0.796705 prot_A0A0N4SVE1 [cytoplasm] + 1.47138 prot_A0A0N4SW07 [cytoplasm] + 0.349394 prot_A0A2I3BQD9 [cytoplasm] + 1.5814 prot_B0LAC8 [cytoplasm] + 0.809787 prot_D3YZ23 [cytoplasm] + 2.76948 prot_P57746 [cytoplasm] + 1.34222 prot_Q8BMC1 [cytoplasm] → ADP [cytoplasm] + H+ [lysosome] + Orthophosphate [cytoplasm]. V-Type ATPase, H+ Transporting, Lysosomal, encoded by Atp6v1d and Atp6v1f and Atp6v1h and Atp6v1g3 and Atp6v1e1 and Atp6v1c1 and Atp6v1a and Atp6v1b2.
- ATP [cytoplasm] + H2O [cytoplasm] + 1.58785 prot_A0A0A6YVU0 [cytoplasm] + 0.796705 prot_A0A0N4SVE1 [cytoplasm] + 1.47138 prot_A0A0N4SW07 [cytoplasm] + 1.07034 prot_A0A1Y7VLG0 [cytoplasm] + 1.5814 prot_B0LAC8 [cytoplasm] + 1.06283 prot_B0V2H4 [cytoplasm] + 0.809787 prot_D3YZ23 [cytoplasm] + 2.76948 prot_P57746 [cytoplasm] → ADP [cytoplasm] + H+ [lysosome] + Orthophosphate [cytoplasm]. V-Type ATPase, H+ Transporting, Lysosomal, encoded by Atp6v1d and Atp6v1f and Atp6v1e1 and Atp6v1c2 and Atp6v1g2 and Atp6v1a and Atp6v1h and Atp6v1b2.
- ATP [cytoplasm] + H2O [cytoplasm] + 0.271337 prot_A0A0A6YVU0 [cytoplasm] + 0.136144 prot_A0A0N4SVE1 [cytoplasm] + 0.387562 prot_A0A0U1RNU9 [cytoplasm] + 0.0597058 prot_A0A2I3BQD9 [cytoplasm] + 0.18162 prot_B0V2H4 [cytoplasm] + 0.138379 prot_D3YZ23 [cytoplasm] + 0.473259 prot_P57746 [cytoplasm] + 0.43886 prot_Q9D593 [cytoplasm] → ADP [cytoplasm] + H+ [lysosome] + Orthophosphate [cytoplasm]. V-Type ATPase, H+ Transporting, Lysosomal, encoded by Atp6v1d and Atp6v1f and Atp6v1c1 and Atp6v1g2 and Atp6v1b1 and Atp6v1a and Atp6v1e2 and Atp6v1h.
- ATP [cytoplasm] + H2O [cytoplasm] + 0.271337 prot_A0A0A6YVU0 [cytoplasm] + 0.136144 prot_A0A0N4SVE1 [cytoplasm] + 0.182904 prot_A0A1Y7VLG0 [cytoplasm] + 0.270236 prot_B0LAC8 [cytoplasm] + 0.138379 prot_D3YZ23 [cytoplasm] + 0.473259 prot_P57746 [cytoplasm] + 0.229364 prot_Q8BMC1 [cytoplasm] + 0.43886 prot_Q9D593 [cytoplasm] → ADP [cytoplasm] + H+ [lysosome] + Orthophosphate [cytoplasm]. V-Type ATPase, H+ Transporting, Lysosomal, encoded by Atp6v1d and Atp6v1h and Atp6v1f and Atp6v1g3 and Atp6v1c2 and Atp6v1e2 and Atp6v1a and Atp6v1b2.
- ATP [cytoplasm] + H2O [cytoplasm] + 0.91529 prot_A0A0A6YVU0 [cytoplasm] + 0.459249 prot_A0A0N4SVE1 [cytoplasm] + 0.848156 prot_A0A0N4SW07 [cytoplasm] + 1.30735 prot_A0A0U1RNU9 [cytoplasm] + 0.616984 prot_A0A1Y7VLG0 [cytoplasm] + 0.46679 prot_D3YZ23 [cytoplasm] + 1.59643 prot_P57746 [cytoplasm] + 0.773706 prot_Q8BMC1 [cytoplasm] → ADP [cytoplasm] + H+ [lysosome] + Orthophosphate [cytoplasm]. V-Type ATPase, H+ Transporting, Lysosomal, encoded by Atp6v1d and Atp6v1f and Atp6v1h and Atp6v1e1 and Atp6v1c2 and Atp6v1b1 and Atp6v1a and Atp6v1g3.
- ATP [cytoplasm] + H2O [cytoplasm] + 0.00308999 prot_A0A0A0MQI2 [cytoplasm] + 0.0281089 prot_A0A0A6YVU0 [cytoplasm] + 0.0141037 prot_A0A0N4SVE1 [cytoplasm] + 0.0260471 prot_A0A0N4SW07 [cytoplasm] + 0.0189478 prot_A0A1Y7VLG0 [cytoplasm] + 0.0196684 prot_A0A494BAP5 [cytoplasm] + 0.0279948 prot_B0LAC8 [cytoplasm] + 0.0143353 prot_D3YZ23 [cytoplasm] + 0.0490268 prot_P57746 [cytoplasm] + 0.0273191 prot_P63082 [cytoplasm] + 0.023702 prot_Q3U7E0 [cytoplasm] + 0.165223 prot_Q920R6 [cytoplasm] + 0.0696647 prot_Q921S5 [cytoplasm] → ADP [cytoplasm] + H+ [lysosome] + Orthophosphate [cytoplasm]. V-Type ATPase, H+ Transporting, Lysosomal, encoded by Atp6v0b and Atp6v0c and Atp6v0e and Atp6v0d1 and Atp6v0a4 and Atp6v1d and Atp6v1f and Atp6v1e1 and Atp6v1c2 and Atp6v1a and Atp6v1h and Atp6v1g1 and Atp6v1b2.
- ATP [cytoplasm] + H2O [cytoplasm] + 0.851869 prot_A0A0A6YVU0 [cytoplasm] + 0.427427 prot_A0A0N4SVE1 [cytoplasm] + 0.789386 prot_A0A0N4SW07 [cytoplasm] + 1.21676 prot_A0A0U1RNU9 [cytoplasm] + 0.574232 prot_A0A1Y7VLG0 [cytoplasm] + 0.434445 prot_D3YZ23 [cytoplasm] + 1.48581 prot_P57746 [cytoplasm] + 0.718314 prot_Q3U7E0 [cytoplasm] → ADP [cytoplasm] + H+ [lysosome] + Orthophosphate [cytoplasm]. V-Type ATPase, H+ Transporting, Lysosomal, encoded by Atp6v1d and Atp6v1h and Atp6v1f and Atp6v1e1 and Atp6v1c2 and Atp6v1b1 and Atp6v1a and Atp6v1g1.
- ATP [cytoplasm] + H2O [cytoplasm] + 0.271337 prot_A0A0A6YVU0 [cytoplasm] + 0.136144 prot_A0A0N4SVE1 [cytoplasm] + 0.0597058 prot_A0A2I3BQD9 [cytoplasm] + 0.270236 prot_B0LAC8 [cytoplasm] + 0.138379 prot_D3YZ23 [cytoplasm] + 0.473259 prot_P57746 [cytoplasm] + 0.229364 prot_Q8BMC1 [cytoplasm] + 0.43886 prot_Q9D593 [cytoplasm] → ADP [cytoplasm] + H+ [lysosome] + Orthophosphate [cytoplasm]. V-Type ATPase, H+ Transporting, Lysosomal, encoded by Atp6v1d and Atp6v1f and Atp6v1c1 and Atp6v1a and Atp6v1e2 and Atp6v1h and Atp6v1g3 and Atp6v1b2.
- ATP [cytoplasm] + H2O [cytoplasm] + 0.851869 prot_A0A0A6YVU0 [cytoplasm] + 0.427427 prot_A0A0N4SVE1 [cytoplasm] + 0.789386 prot_A0A0N4SW07 [cytoplasm] + 0.187448 prot_A0A2I3BQD9 [cytoplasm] + 0.848412 prot_B0LAC8 [cytoplasm] + 0.434445 prot_D3YZ23 [cytoplasm] + 1.48581 prot_P57746 [cytoplasm] + 0.718314 prot_Q3U7E0 [cytoplasm] → ADP [cytoplasm] + H+ [lysosome] + Orthophosphate [cytoplasm]. V-Type ATPase, H+ Transporting, Lysosomal, encoded by Atp6v1d and Atp6v1f and Atp6v1e1 and Atp6v1a and Atp6v1h and Atp6v1g1 and Atp6v1c1 and Atp6v1b2.
- ATP [cytoplasm] + H2O [cytoplasm] + 0.91529 prot_A0A0A6YVU0 [cytoplasm] + 0.459249 prot_A0A0N4SVE1 [cytoplasm] + 0.848156 prot_A0A0N4SW07 [cytoplasm] + 1.30735 prot_A0A0U1RNU9 [cytoplasm] + 0.201403 prot_A0A2I3BQD9 [cytoplasm] + 0.612651 prot_B0V2H4 [cytoplasm] + 0.46679 prot_D3YZ23 [cytoplasm] + 1.59643 prot_P57746 [cytoplasm] → ADP [cytoplasm] + H+ [lysosome] + Orthophosphate [cytoplasm]. V-Type ATPase, H+ Transporting, Lysosomal, encoded by Atp6v1d and Atp6v1h and Atp6v1f and Atp6v1g2 and Atp6v1e1 and Atp6v1b1 and Atp6v1a and Atp6v1c1.
- ATP [cytoplasm] + H2O [cytoplasm] + 0.91529 prot_A0A0A6YVU0 [cytoplasm] + 0.459249 prot_A0A0N4SVE1 [cytoplasm] + 0.848156 prot_A0A0N4SW07 [cytoplasm] + 1.30735 prot_A0A0U1RNU9 [cytoplasm] + 0.616984 prot_A0A1Y7VLG0 [cytoplasm] + 0.612651 prot_B0V2H4 [cytoplasm] + 0.46679 prot_D3YZ23 [cytoplasm] + 1.59643 prot_P57746 [cytoplasm] → ADP [cytoplasm] + H+ [lysosome] + Orthophosphate [cytoplasm]. V-Type ATPase, H+ Transporting, Lysosomal, encoded by Atp6v1d and Atp6v1f and Atp6v1g2 and Atp6v1h and Atp6v1e1 and Atp6v1c2 and Atp6v1b1 and Atp6v1a.
- ATP [cytoplasm] + H2O [cytoplasm] + 0.271337 prot_A0A0A6YVU0 [cytoplasm] + 0.136144 prot_A0A0N4SVE1 [cytoplasm] + 0.0597058 prot_A0A2I3BQD9 [cytoplasm] + 0.270236 prot_B0LAC8 [cytoplasm] + 0.138379 prot_D3YZ23 [cytoplasm] + 0.473259 prot_P57746 [cytoplasm] + 0.228797 prot_Q3U7E0 [cytoplasm] + 0.43886 prot_Q9D593 [cytoplasm] → ADP [cytoplasm] + H+ [lysosome] + Orthophosphate [cytoplasm]. V-Type ATPase, H+ Transporting, Lysosomal, encoded by Atp6v1d and Atp6v1f and Atp6v1c1 and Atp6v1a and Atp6v1e2 and Atp6v1h and Atp6v1g1 and Atp6v1b2.
- ATP [cytoplasm] + H2O [cytoplasm] + 0.271337 prot_A0A0A6YVU0 [cytoplasm] + 0.136144 prot_A0A0N4SVE1 [cytoplasm] + 0.387562 prot_A0A0U1RNU9 [cytoplasm] + 0.0597058 prot_A0A2I3BQD9 [cytoplasm] + 0.138379 prot_D3YZ23 [cytoplasm] + 0.473259 prot_P57746 [cytoplasm] + 0.228797 prot_Q3U7E0 [cytoplasm] + 0.43886 prot_Q9D593 [cytoplasm] → ADP [cytoplasm] + H+ [lysosome] + Orthophosphate [cytoplasm]. V-Type ATPase, H+ Transporting, Lysosomal, encoded by Atp6v1d and Atp6v1f and Atp6v1b1 and Atp6v1a and Atp6v1e2 and Atp6v1h and Atp6v1g1 and Atp6v1c1.
- ATP [cytoplasm] + H2O [cytoplasm] + 0.271337 prot_A0A0A6YVU0 [cytoplasm] + 0.136144 prot_A0A0N4SVE1 [cytoplasm] + 0.0597058 prot_A0A2I3BQD9 [cytoplasm] + 0.270236 prot_B0LAC8 [cytoplasm] + 0.18162 prot_B0V2H4 [cytoplasm] + 0.138379 prot_D3YZ23 [cytoplasm] + 0.473259 prot_P57746 [cytoplasm] + 0.43886 prot_Q9D593 [cytoplasm] → ADP [cytoplasm] + H+ [lysosome] + Orthophosphate [cytoplasm]. V-Type ATPase, H+ Transporting, Lysosomal, encoded by Atp6v1d and Atp6v1f and Atp6v1g2 and Atp6v1e2 and Atp6v1h and Atp6v1c1 and Atp6v1a and Atp6v1b2.
- ATP [cytoplasm] + H2O [cytoplasm] + 0.91529 prot_A0A0A6YVU0 [cytoplasm] + 0.459249 prot_A0A0N4SVE1 [cytoplasm] + 0.848156 prot_A0A0N4SW07 [cytoplasm] + 1.30735 prot_A0A0U1RNU9 [cytoplasm] + 0.616984 prot_A0A1Y7VLG0 [cytoplasm] + 0.612651 prot_B0V2H4 [cytoplasm] + 0.46679 prot_D3YZ23 [cytoplasm] + 1.59643 prot_P57746 [cytoplasm] → ADP [cytoplasm] + H+ [lysosome] + Orthophosphate [cytoplasm]. V-Type ATPase, H+ Transporting, Lysosomal, encoded by Atp6v1d and Atp6v1h and Atp6v1f and Atp6v1e1 and Atp6v1c2 and Atp6v1g2 and Atp6v1b1 and Atp6v1a.
- ATP [cytoplasm] + H2O [cytoplasm] + 0.271337 prot_A0A0A6YVU0 [cytoplasm] + 0.136144 prot_A0A0N4SVE1 [cytoplasm] + 0.0597058 prot_A0A2I3BQD9 [cytoplasm] + 0.270236 prot_B0LAC8 [cytoplasm] + 0.138379 prot_D3YZ23 [cytoplasm] + 0.473259 prot_P57746 [cytoplasm] + 0.229364 prot_Q8BMC1 [cytoplasm] + 0.43886 prot_Q9D593 [cytoplasm] → ADP [cytoplasm] + H+ [lysosome] + Orthophosphate [cytoplasm]. V-Type ATPase, H+ Transporting, Lysosomal, encoded by Atp6v1d and Atp6v1h and Atp6v1f and Atp6v1e2 and Atp6v1g3 and Atp6v1c1 and Atp6v1a and Atp6v1b2.
- ATP [cytoplasm] + H2O [cytoplasm] + 0.271337 prot_A0A0A6YVU0 [cytoplasm] + 0.136144 prot_A0A0N4SVE1 [cytoplasm] + 0.387562 prot_A0A0U1RNU9 [cytoplasm] + 0.182904 prot_A0A1Y7VLG0 [cytoplasm] + 0.138379 prot_D3YZ23 [cytoplasm] + 0.473259 prot_P57746 [cytoplasm] + 0.229364 prot_Q8BMC1 [cytoplasm] + 0.43886 prot_Q9D593 [cytoplasm] → ADP [cytoplasm] + H+ [lysosome] + Orthophosphate [cytoplasm]. V-Type ATPase, H+ Transporting, Lysosomal, encoded by Atp6v1d and Atp6v1f and Atp6v1g3 and Atp6v1c2 and Atp6v1b1 and Atp6v1e2 and Atp6v1h and Atp6v1a.
- ATP [cytoplasm] + H2O [cytoplasm] + 0.91529 prot_A0A0A6YVU0 [cytoplasm] + 0.459249 prot_A0A0N4SVE1 [cytoplasm] + 0.848156 prot_A0A0N4SW07 [cytoplasm] + 1.30735 prot_A0A0U1RNU9 [cytoplasm] + 0.201403 prot_A0A2I3BQD9 [cytoplasm] + 0.46679 prot_D3YZ23 [cytoplasm] + 1.59643 prot_P57746 [cytoplasm] + 0.773706 prot_Q8BMC1 [cytoplasm] → ADP [cytoplasm] + H+ [lysosome] + Orthophosphate [cytoplasm]. V-Type ATPase, H+ Transporting, Lysosomal, encoded by Atp6v1d and Atp6v1f and Atp6v1e1 and Atp6v1b1 and Atp6v1a and Atp6v1h and Atp6v1g3 and Atp6v1c1.
- ATP [cytoplasm] + H2O [cytoplasm] + 0.271337 prot_A0A0A6YVU0 [cytoplasm] + 0.136144 prot_A0A0N4SVE1 [cytoplasm] + 0.0597058 prot_A0A2I3BQD9 [cytoplasm] + 0.270236 prot_B0LAC8 [cytoplasm] + 0.138379 prot_D3YZ23 [cytoplasm] + 0.473259 prot_P57746 [cytoplasm] + 0.228797 prot_Q3U7E0 [cytoplasm] + 0.43886 prot_Q9D593 [cytoplasm] → ADP [cytoplasm] + H+ [lysosome] + Orthophosphate [cytoplasm]. V-Type ATPase, H+ Transporting, Lysosomal, encoded by Atp6v1d and Atp6v1h and Atp6v1f and Atp6v1c1 and Atp6v1a and Atp6v1e2 and Atp6v1g1 and Atp6v1b2.
- ATP [cytoplasm] + H2O [cytoplasm] + 0.851869 prot_A0A0A6YVU0 [cytoplasm] + 0.427427 prot_A0A0N4SVE1 [cytoplasm] + 0.789386 prot_A0A0N4SW07 [cytoplasm] + 0.187448 prot_A0A2I3BQD9 [cytoplasm] + 0.848412 prot_B0LAC8 [cytoplasm] + 0.434445 prot_D3YZ23 [cytoplasm] + 1.48581 prot_P57746 [cytoplasm] + 0.718314 prot_Q3U7E0 [cytoplasm] → ADP [cytoplasm] + H+ [lysosome] + Orthophosphate [cytoplasm]. V-Type ATPase, H+ Transporting, Lysosomal, encoded by Atp6v1d and Atp6v1f and Atp6v1g1 and Atp6v1h and Atp6v1e1 and Atp6v1c1 and Atp6v1a and Atp6v1b2.
- ATP [cytoplasm] + H2O [cytoplasm] + 0.91529 prot_A0A0A6YVU0 [cytoplasm] + 0.459249 prot_A0A0N4SVE1 [cytoplasm] + 0.848156 prot_A0A0N4SW07 [cytoplasm] + 1.30735 prot_A0A0U1RNU9 [cytoplasm] + 0.201403 prot_A0A2I3BQD9 [cytoplasm] + 0.612651 prot_B0V2H4 [cytoplasm] + 0.46679 prot_D3YZ23 [cytoplasm] + 1.59643 prot_P57746 [cytoplasm] → ADP [cytoplasm] + H+ [lysosome] + Orthophosphate [cytoplasm]. V-Type ATPase, H+ Transporting, Lysosomal, encoded by Atp6v1d and Atp6v1h and Atp6v1f and Atp6v1e1 and Atp6v1c1 and Atp6v1g2 and Atp6v1b1 and Atp6v1a.
- ATP [cytoplasm] + H2O [cytoplasm] + 0.271337 prot_A0A0A6YVU0 [cytoplasm] + 0.136144 prot_A0A0N4SVE1 [cytoplasm] + 0.387562 prot_A0A0U1RNU9 [cytoplasm] + 0.0597058 prot_A0A2I3BQD9 [cytoplasm] + 0.138379 prot_D3YZ23 [cytoplasm] + 0.473259 prot_P57746 [cytoplasm] + 0.229364 prot_Q8BMC1 [cytoplasm] + 0.43886 prot_Q9D593 [cytoplasm] → ADP [cytoplasm] + H+ [lysosome] + Orthophosphate [cytoplasm]. V-Type ATPase, H+ Transporting, Lysosomal, encoded by Atp6v1d and Atp6v1f and Atp6v1g3 and Atp6v1b1 and Atp6v1a and Atp6v1e2 and Atp6v1h and Atp6v1c1.
- ATP [cytoplasm] + H2O [cytoplasm] + 1.58785 prot_A0A0A6YVU0 [cytoplasm] + 0.796705 prot_A0A0N4SVE1 [cytoplasm] + 1.47138 prot_A0A0N4SW07 [cytoplasm] + 1.07034 prot_A0A1Y7VLG0 [cytoplasm] + 1.5814 prot_B0LAC8 [cytoplasm] + 0.809787 prot_D3YZ23 [cytoplasm] + 2.76948 prot_P57746 [cytoplasm] + 1.34222 prot_Q8BMC1 [cytoplasm] → ADP [cytoplasm] + H+ [lysosome] + Orthophosphate [cytoplasm]. V-Type ATPase, H+ Transporting, Lysosomal, encoded by Atp6v1d and Atp6v1f and Atp6v1g3 and Atp6v1e1 and Atp6v1c2 and Atp6v1a and Atp6v1h and Atp6v1b2.
- ATP [cytoplasm] + H2O [cytoplasm] + 0.271337 prot_A0A0A6YVU0 [cytoplasm] + 0.136144 prot_A0A0N4SVE1 [cytoplasm] + 0.0597058 prot_A0A2I3BQD9 [cytoplasm] + 0.270236 prot_B0LAC8 [cytoplasm] + 0.18162 prot_B0V2H4 [cytoplasm] + 0.138379 prot_D3YZ23 [cytoplasm] + 0.473259 prot_P57746 [cytoplasm] + 0.43886 prot_Q9D593 [cytoplasm] → ADP [cytoplasm] + H+ [lysosome] + Orthophosphate [cytoplasm]. V-Type ATPase, H+ Transporting, Lysosomal, encoded by Atp6v1d and Atp6v1f and Atp6v1g2 and Atp6v1a and Atp6v1e2 and Atp6v1h and Atp6v1c1 and Atp6v1b2.
- ATP [cytoplasm] + H2O [cytoplasm] + 0.271337 prot_A0A0A6YVU0 [cytoplasm] + 0.136144 prot_A0A0N4SVE1 [cytoplasm] + 0.182904 prot_A0A1Y7VLG0 [cytoplasm] + 0.270236 prot_B0LAC8 [cytoplasm] + 0.18162 prot_B0V2H4 [cytoplasm] + 0.138379 prot_D3YZ23 [cytoplasm] + 0.473259 prot_P57746 [cytoplasm] + 0.43886 prot_Q9D593 [cytoplasm] → ADP [cytoplasm] + H+ [lysosome] + Orthophosphate [cytoplasm]. V-Type ATPase, H+ Transporting, Lysosomal, encoded by Atp6v1d and Atp6v1f and Atp6v1g2 and Atp6v1c2 and Atp6v1e2 and Atp6v1h and Atp6v1a and Atp6v1b2.
- ATP [cytoplasm] + H2O [cytoplasm] + 0.271337 prot_A0A0A6YVU0 [cytoplasm] + 0.136144 prot_A0A0N4SVE1 [cytoplasm] + 0.387562 prot_A0A0U1RNU9 [cytoplasm] + 0.0597058 prot_A0A2I3BQD9 [cytoplasm] + 0.138379 prot_D3YZ23 [cytoplasm] + 0.473259 prot_P57746 [cytoplasm] + 0.228797 prot_Q3U7E0 [cytoplasm] + 0.43886 prot_Q9D593 [cytoplasm] → ADP [cytoplasm] + H+ [lysosome] + Orthophosphate [cytoplasm]. V-Type ATPase, H+ Transporting, Lysosomal, encoded by Atp6v1d and Atp6v1f and Atp6v1h and Atp6v1c1 and Atp6v1b1 and Atp6v1a and Atp6v1e2 and Atp6v1g1.
- ATP [cytoplasm] + H2O [cytoplasm] + 1.58785 prot_A0A0A6YVU0 [cytoplasm] + 0.796705 prot_A0A0N4SVE1 [cytoplasm] + 1.47138 prot_A0A0N4SW07 [cytoplasm] + 1.07034 prot_A0A1Y7VLG0 [cytoplasm] + 1.5814 prot_B0LAC8 [cytoplasm] + 0.809787 prot_D3YZ23 [cytoplasm] + 2.76948 prot_P57746 [cytoplasm] + 1.34222 prot_Q8BMC1 [cytoplasm] → ADP [cytoplasm] + H+ [lysosome] + Orthophosphate [cytoplasm]. V-Type ATPase, H+ Transporting, Lysosomal, encoded by Atp6v1d and Atp6v1h and Atp6v1f and Atp6v1e1 and Atp6v1c2 and Atp6v1a and Atp6v1g3 and Atp6v1b2.
- ATP [cytoplasm] + H2O [cytoplasm] + 0.271337 prot_A0A0A6YVU0 [cytoplasm] + 0.136144 prot_A0A0N4SVE1 [cytoplasm] + 0.0597058 prot_A0A2I3BQD9 [cytoplasm] + 0.270236 prot_B0LAC8 [cytoplasm] + 0.18162 prot_B0V2H4 [cytoplasm] + 0.138379 prot_D3YZ23 [cytoplasm] + 0.473259 prot_P57746 [cytoplasm] + 0.43886 prot_Q9D593 [cytoplasm] → ADP [cytoplasm] + H+ [lysosome] + Orthophosphate [cytoplasm]. V-Type ATPase, H+ Transporting, Lysosomal, encoded by Atp6v1d and Atp6v1h and Atp6v1f and Atp6v1g2 and Atp6v1e2 and Atp6v1a and Atp6v1b2 and Atp6v1c1.
- ATP [cytoplasm] + H2O [cytoplasm] + 0.271337 prot_A0A0A6YVU0 [cytoplasm] + 0.136144 prot_A0A0N4SVE1 [cytoplasm] + 0.387562 prot_A0A0U1RNU9 [cytoplasm] + 0.182904 prot_A0A1Y7VLG0 [cytoplasm] + 0.18162 prot_B0V2H4 [cytoplasm] + 0.138379 prot_D3YZ23 [cytoplasm] + 0.473259 prot_P57746 [cytoplasm] + 0.43886 prot_Q9D593 [cytoplasm] → ADP [cytoplasm] + H+ [lysosome] + Orthophosphate [cytoplasm]. V-Type ATPase, H+ Transporting, Lysosomal, encoded by Atp6v1d and Atp6v1h and Atp6v1f and Atp6v1c2 and Atp6v1g2 and Atp6v1b1 and Atp6v1e2 and Atp6v1a.
- ATP [cytoplasm] + H2O [cytoplasm] + 0.271337 prot_A0A0A6YVU0 [cytoplasm] + 0.136144 prot_A0A0N4SVE1 [cytoplasm] + 0.387562 prot_A0A0U1RNU9 [cytoplasm] + 0.182904 prot_A0A1Y7VLG0 [cytoplasm] + 0.18162 prot_B0V2H4 [cytoplasm] + 0.138379 prot_D3YZ23 [cytoplasm] + 0.473259 prot_P57746 [cytoplasm] + 0.43886 prot_Q9D593 [cytoplasm] → ADP [cytoplasm] + H+ [lysosome] + Orthophosphate [cytoplasm]. V-Type ATPase, H+ Transporting, Lysosomal, encoded by Atp6v1d and Atp6v1f and Atp6v1g2 and Atp6v1c2 and Atp6v1b1 and Atp6v1a and Atp6v1e2 and Atp6v1h.
- ATP [cytoplasm] + H2O [cytoplasm] + 0.851869 prot_A0A0A6YVU0 [cytoplasm] + 0.427427 prot_A0A0N4SVE1 [cytoplasm] + 0.789386 prot_A0A0N4SW07 [cytoplasm] + 0.574232 prot_A0A1Y7VLG0 [cytoplasm] + 0.848412 prot_B0LAC8 [cytoplasm] + 0.434445 prot_D3YZ23 [cytoplasm] + 1.48581 prot_P57746 [cytoplasm] + 0.718314 prot_Q3U7E0 [cytoplasm] → ADP [cytoplasm] + H+ [lysosome] + Orthophosphate [cytoplasm]. V-Type ATPase, H+ Transporting, Lysosomal, encoded by Atp6v1d and Atp6v1f and Atp6v1h and Atp6v1e1 and Atp6v1c2 and Atp6v1a and Atp6v1g1 and Atp6v1b2.
- ATP [cytoplasm] + H2O [cytoplasm] + 0.271337 prot_A0A0A6YVU0 [cytoplasm] + 0.136144 prot_A0A0N4SVE1 [cytoplasm] + 0.387562 prot_A0A0U1RNU9 [cytoplasm] + 0.182904 prot_A0A1Y7VLG0 [cytoplasm] + 0.18162 prot_B0V2H4 [cytoplasm] + 0.138379 prot_D3YZ23 [cytoplasm] + 0.473259 prot_P57746 [cytoplasm] + 0.43886 prot_Q9D593 [cytoplasm] → ADP [cytoplasm] + H+ [lysosome] + Orthophosphate [cytoplasm]. V-Type ATPase, H+ Transporting, Lysosomal, encoded by Atp6v1d and Atp6v1f and Atp6v1c2 and Atp6v1g2 and Atp6v1b1 and Atp6v1a and Atp6v1e2 and Atp6v1h.
- ATP [cytoplasm] + H2O [cytoplasm] + 0.271337 prot_A0A0A6YVU0 [cytoplasm] + 0.136144 prot_A0A0N4SVE1 [cytoplasm] + 0.182904 prot_A0A1Y7VLG0 [cytoplasm] + 0.270236 prot_B0LAC8 [cytoplasm] + 0.18162 prot_B0V2H4 [cytoplasm] + 0.138379 prot_D3YZ23 [cytoplasm] + 0.473259 prot_P57746 [cytoplasm] + 0.43886 prot_Q9D593 [cytoplasm] → ADP [cytoplasm] + H+ [lysosome] + Orthophosphate [cytoplasm]. V-Type ATPase, H+ Transporting, Lysosomal, encoded by Atp6v1d and Atp6v1h and Atp6v1f and Atp6v1c2 and Atp6v1g2 and Atp6v1e2 and Atp6v1a and Atp6v1b2.

Subsystem: Transport, lysosomal